Path2Models BMID000000141599: genome-scale metabolic model of Ailuropoda melanoleuca
Generated automatically from KEGG and MetaCyc with the SuBliMinaL Toolbox for the Path2Models project (PMID 24180668). The file also holds 1714 placeholder transport steps without genes, one for each metabolite, which are not listed.

The model has 1806 reactions, 3370 metabolites and 1352 genes. Metabolites by compartment: intracellular 1669, extracellular 1668, biomass 33.
The model assigns no subsystems; reactions are grouped by the KEGG pathway of their KEGG reaction, so a group may be only a fragment of its pathway. Arrows are two-way because the pipeline did not curate directions.

Subsystems (reactions, genes):
- Purine metabolism: 98, 169
- Pyrimidine metabolism: 81, 100
- Steroid hormone biosynthesis: 79, 29
- Metabolism of xenobiotics by cytochrome P450: 71, 47
- Arginine and proline metabolism: 56, 53
- Drug metabolism - cytochrome P450: 48, 50
- Fatty acid biosynthesis: 46, 22
- Tyrosine metabolism: 46, 36
- Glycerophospholipid metabolism: 46, 85
- Amino sugar and nucleotide sugar metabolism: 44, 50
- Glycosphingolipid biosynthesis - lacto and neolacto series: 43, 28
- Primary bile acid biosynthesis: 42, 15
- Glycolysis / Gluconeogenesis: 41, 69
- Valine, leucine and isoleucine degradation: 39, 49
- Tryptophan metabolism: 39, 41
- Glycine, serine and threonine metabolism: 37, 38
- Steroid biosynthesis: 37, 19
- Pyruvate metabolism: 36, 56
- Fatty acid degradation: 36, 42
- N-Glycan biosynthesis: 35, 47
- Arachidonic acid metabolism: 35, 55
- Inositol phosphate metabolism: 34, 64
- Alanine, aspartate and glutamate metabolism: 33, 30
- Fatty acid elongation: 32, 40
- Biosynthesis of unsaturated fatty acids: 31, 26
- Sphingolipid metabolism: 31, 45
- Cysteine and methionine metabolism: 30, 35
- One carbon pool by folate: 28, 18
- Drug metabolism - other enzymes: 28, 29
- Carbon fixation pathways in prokaryotes: 27, 55
- Citrate cycle (TCA cycle): 26, 31
- Starch and sucrose metabolism: 26, 38
- Galactose metabolism: 26, 32
- Glutathione metabolism: 26, 51
- Glyoxylate and dicarboxylate metabolism: 25, 31
- Lysine degradation: 24, 54
- Aminoacyl-tRNA biosynthesis: 24, 40
- Glycosphingolipid biosynthesis - ganglio series: 24, 14
- beta-Alanine metabolism: 23, 29
- Porphyrin and chlorophyll metabolism: 23, 29
- Folate biosynthesis: 23, 11
- Retinol metabolism: 23, 41
- Butanoate metabolism: 22, 38
- Ubiquinone and other terpenoid-quinone biosynthesis: 22, 14
- Nicotinate and nicotinamide metabolism: 22, 28
- Pentose phosphate pathway: 21, 26
- Fructose and mannose metabolism: 21, 31
- Propanoate metabolism: 21, 26
- Reactions with no subsystem: 21, 34
- Methane metabolism: 20, 39
- Carbon fixation in photosynthetic organisms: 18, 32
- Glycerolipid metabolism: 18, 54
- Various types of N-glycan biosynthesis: 18, 29
- Glycosaminoglycan degradation: 18, 18
- Pantothenate and CoA biosynthesis: 17, 18
- Histidine metabolism: 17, 25
- Terpenoid backbone biosynthesis: 16, 19
- Ether lipid metabolism: 16, 40
- Phenylalanine metabolism: 15, 24
- Other types of O-glycan biosynthesis: 14, 24
- Pentose and glucuronate interconversions: 13, 17
- Vitamin B6 metabolism: 13, 7
- Caffeine metabolism: 12, 5
- Selenocompound metabolism: 12, 15
- Cyanoamino acid metabolism: 10, 9
- Mucin type O-Glycan biosynthesis: 10, 28
- Glycosylphosphatidylinositol(GPI)-anchor biosynthesis: 10, 17
- Glycosphingolipid biosynthesis - globo series: 10, 14
- Glycosaminoglycan biosynthesis - heparan sulfate / heparin: 9, 10
- alpha-Linolenic acid metabolism: 9, 20
- Ascorbate and aldarate metabolism: 8, 13
- Taurine and hypotaurine metabolism: 8, 15
- Phenylalanine, tyrosine and tryptophan biosynthesis: 8, 6
- Glycosaminoglycan biosynthesis - chondroitin sulfate / dermatan sulfate: 8, 11
- Sulfur metabolism: 7, 7
- Lysine biosynthesis: 7, 5
- Tropane, piperidine and pyridine alkaloid biosynthesis: 7, 9
- Isoquinoline alkaloid biosynthesis: 6, 12
- Nitrogen metabolism: 6, 5
- Valine, leucine and isoleucine biosynthesis: 6, 4
- Thiamine metabolism: 6, 4
- Riboflavin metabolism: 6, 11
- Chloroalkane and chloroalkene degradation: 6, 5
- Synthesis and degradation of ketone bodies: 5, 8
- Biotin metabolism: 5, 3
- Lipoic acid metabolism: 5, 3
- D-Glutamine and D-glutamate metabolism: 4, 4
- Styrene degradation: 4, 7
- Streptomycin biosynthesis: 4, 10
- Linoleic acid metabolism: 4, 23
- Benzoate degradation: 3, 6
- Glucosinolate biosynthesis: 3, 4
- Betalain biosynthesis: 3, 3
- D-Arginine and D-ornithine metabolism: 3, 1
- Sesquiterpenoid and triterpenoid biosynthesis: 3, 2
- Phenylpropanoid biosynthesis: 3, 1
- Steroid degradation: 2, 4
- Phosphonate and phosphinate metabolism: 2, 3
- Chlorocyclohexane and chlorobenzene degradation: 2, 1
- Caprolactam degradation: 2, 4
- Aminobenzoate degradation: 1, 3
- Insect hormone biosynthesis: 1, 1
- Novobiocin biosynthesis: 1, 5
- Indole alkaloid biosynthesis: 1, 1
- Butirosin and neomycin biosynthesis: 1, 5
- Tetracycline biosynthesis: 1, 2
- Aflatoxin biosynthesis: 1, 2
- Polyketide sugar unit biosynthesis: 1, 1
- Biosynthesis of vancomycin group antibiotics: 1, 1
- Zeatin biosynthesis: 1, 1
- Bisphenol degradation: 1, 3
- Fluorobenzoate degradation: 1, 1
- Carotenoid biosynthesis: 1, 1

Biomass reaction BIOMASS_REACTION: glycine + L-tyrosine zwitterion + L-aspartate(1-) + L-lysinium(1+) + L-threonine zwitterion + L-isoleucine zwitterion + L-leucine zwitterion + L-valine zwitterion + L-argininium(1+) + L-asparagine zwitterion + glutamate(1-) + L-glutamine zwitterion + L-proline + L-histidine zwitterion + L-alanine zwitterion + L-serine + L-cysteine zwitterion + L-methionine zwitterion + L-phenylalanine + L-tryptophan zwitterion + AMP + GMP(3-) + CMP + UMP(2-) + dAMP + dGMP(2-) + dCMP(2-) + dTMP + glycogen + ATP => ADP + phosphate + biomass